Ureaplasma_parvum_serovar_3_ATCC_700970_SEED_model (yw595/SEED): genome-scale metabolic model of Ureaplasma parvum serovar 3
File Seed273119.1.xml in the GitHub repository yw595/SEED.

The model has 432 reactions, 521 metabolites and 196 genes. Metabolites by compartment: cytosol 402, extracellular 119.
The model file names no subsystems; reactions are grouped by the subsystem or pathway that their identifiers have in BiGG, VMH, KEGG or MetaCyc, so a group may be only a fragment of its pathway.

Subsystems (reactions, genes):
- Reactions with no subsystem: 178, 19
- Exchange and demand reactions: 60, 0
- Transport: 57, 14
- pyrimidine conversions: 20, 11
- Purine conversions: 13, 6
- Folate Biosynthesis: 5, 3
- Purine metabolism: 5, 2
- Pyrimidine metabolism: 5, 3
- Glycolysis and Gluconeogenesis: 4, 4
- NAD and NADP cofactor biosynthesis global: 4, 4
- MLST: 4, 3
- Amino sugar and nucleotide sugar metabolism: 4, 1
- Pentose phosphate pathway: 3, 2
- Nicotinate and nicotinamide metabolism: 3, 2
- Deoxyribose and Deoxynucleoside Catabolism: 3, 2
- Macromolecule biosynthesis: 3, 101
- Glycerol and Glycerol-3-phosphate Uptake and Utilization: 2, 1
- Methionine Biosynthesis: 2, 2
- Riboflavin, FMN and FAD metabolism: 2, 1
- Valine, leucine and isoleucine biosynthesis: 2, 1
- Vitamin B6 metabolism: 2, 1
- Nitrogen metabolism: 2, 1
- Fatty acid biosynthesis: 2, 1
- Glycolysis / Gluconeogenesis: 2, 1
- Propanediol utilization: 1, 1
- Fermentations: Mixed acid: 1, 1
- De Novo Purine Biosynthesis: 1, 1
- Glutathione metabolism: 1, 3
- tRNA processing: 1, 4
- Threonine anaerobic catabolism gene cluster: 1, 1
- Fructose and mannose metabolism: 1, 1
- Formaldehyde assimilation: Ribulose monophosphate pathway: 1, 1
- Pyruvate metabolism I: anaplerotic reactions, PEP: 1, 1
- Glu-tRNA(Gln) transamidation: 1, 1
- Glycolate, glyoxylate interconversions: 1, 1
- Mevalonate Branch of Isoprenoid Biosynthesis: 1, 1
- D-ribose utilization: 1, 1
- (aminomethyl)phosphonate degradation: 1, 1
- Polyamine Metabolism: 1, 1
- ATP biosynthesis: 1, 10
- sedoheptulose bisphosphate bypass: 1, 1
- superpathway of phospholipid biosynthesis I (bacteria): 1, 2
- D-Tagatose and Galactitol Utilization: 1, 1
- Transport of Nickel and Cobalt: 1, 3
- Cysteine and methionine metabolism: 1, 1
- Glutamine, Glutamate, Aspartate and Asparagine Biosynthesis: 1, 1
- Hexitol degradation: 1, 1
- Calvin-Benson cycle: 1, 1
- Arginine and proline metabolism: 1, 0
- Lysine biosynthesis: 1, 0
- aminopropanol phosphate biosynthesis II: 1, 0
- Tropane, piperidine and pyridine alkaloid biosynthesis: 1, 0
- Lysine degradation: 1, 0
- Pyruvate metabolism: 1, 1
- Pentose and glucuronate interconversions: 1, 1
- Alanine, aspartate and glutamate metabolism: 1, 1
- D-Alanine metabolism: 1, 1
- Glyoxylate and dicarboxylate metabolism: 1, 1
- Glycerolipid metabolism: 1, 1
- Glycerophospholipid metabolism: 1, 1
- Glycine, serine and threonine metabolism: 1, 1
- Valine, leucine and isoleucine degradation: 1, 1
- L-leucine degradation I: 1, 1
- L-isoleucine degradation I: 1, 1
- poly(ribitol phosphate) wall teichoic acid biosynthesis I (B. subtilis): 1, 1
- glycerol degradation I: 1, 1
- Pantothenate and CoA biosynthesis: 1, 1
- enterobacterial common antigen biosynthesis: 1, 1
- long-chain fatty acid activation: 1, 1

Biomass reaction Biomass: 35.2379 H2O + 40.0531 ATP + 0.0194477 NAD + 0.0194477 NADP + 0.0194477 CoA + 0.0194477 FAD + 0.0194477 Pyridoxal phosphate + 0.0194477 S-Adenosyl-L-methionine + 0.303346 L-Glutamate + 0.0194477 Mn2+ + 0.475734 Glycine + 0.0194477 Zn2+ + 0.310965 L-Alanine + 0.0655116 GTP + 0.376206 L-Lysine + 0.172388 L-Aspartate + 0.0194477 Sulfate + 0.224771 L-Arginine + 0.0403616 CTP + 0.303346 L-Glutamine + 0.251915 L-Serine + 0.0194477 Cu2+ + 0.13191 L-Methionine + 0.0436068 UTP + 0.0194477 Ca2+ + 0.0633359 L-Tryptophan + 0.20477 L-Phenylalanine + 0.129053 L-Tyrosine + 0.0661932 L-Cysteine + 0.0194477 Cl- + 0.403826 L-Leucine + 0.0146826 dATP + 0.095242 L-Histidine + 0.18715 L-Proline + 0.172388 L-Asparagine + 0.0194477 Co2+ + 0.357634 L-Valine + 0.217152 L-Threonine + 0.0194477 K+ + 0.0194477 Riboflavin + 0.0050255 dGTP + 0.0194477 Mg_Mg + 0.0194477 Spermidine + 0.314298 L-Isoleucine + 0.0050255 dCTP + 0.0146826 TTP + 0.0194477 Fe2+ + 0.0194477 fe3 + 0.00188621 tcam + 0.0194477 ACP + 0.00188621 glycerol teichoic acid (n=45), linked, unsubstituted + 0.00188621 glycerol teichoic acid (n=45), linked, D-ala substituted + 0.00188621 glycerol teichoic acid (n=45), linked, glucose substituted + 0.00188621 Stearoyllipoteichoic acid (n=24), linked, unsubstituted + 0.00188621 Isoheptadecanoyllipoteichoic acid (n=24), linked, unsubstituted + 0.00188621 Anteisoheptadecanoyllipoteichoic acid (n=24), linked, unsubstituted + 0.00188621 Stearoyllipoteichoic acid (n=24), linked, glucose substituted + 0.00188621 Isoheptadecanoyllipoteichoic acid (n=24), linked, glucose substituted + 0.00188621 Anteisoheptadecanoyllipoteichoic acid (n=24), linked, glucose substituted + 0.00188621 Stearoyllipoteichoic acid (n=24), linked, N-acetyl-D-glucosamine + 0.00188621 Isoheptadecanoyllipoteichoic acid (n=24), linked, N-acetyl-D-glucosamine + 0.00188621 Anteisoheptadecanoyllipoteichoic acid (n=24), linked, N-acetyl-D-glucosamine + 0.00188621 Stearoyllipoteichoic acid (n=24), linked, D-alanine substituted + 0.00188621 Isoheptadecanoyllipoteichoic acid (n=24), linked, D-alanine substituted + 0.00188621 Anteisoheptadecanoyllipoteichoic acid (n=24), linked, D-alanine substituted + 0.017548 Stearoylcardiolipin (B. subtilis) + 0.017548 Isoheptadecanoylcardiolipin (B. subtilis) + 0.017548 Anteisoheptadecanoylcardiolipin (B. subtilis) + Protein biosynthesis + DNA replication + RNA transcription => 40 ADP + 39.9806 Phosphate + 0.163406 PPi + 40 H+ + Biomass + 0.0194477 apo-ACP + 0.00565863 Peptidoglycan polymer (n-1 subunits)